Exchange and demand reactions in an organism or community that the file does not name
Subsystem of SRR9274875.asm1 (Gibbons-Lab/2021_microbiome_course_data), a genome-scale metabolic model of an organism or community that the file does not name. It holds 251 reactions.

Boundary reactions, cytosol, leaves the system: 2-Octaprenyl-6-hydroxyphenol; P-Cresol; Lipoate (protein bound).
Boundary reactions, extracellular space, both ways: (R)-Propane-1,2-diol; (S)-Propane-1,2-diol; 1,4-alpha-D-glucan; 2,5-diketo-D-gluconate; 2 Hydroxymethyl phenol; N 2 methyl 3 5 dinitrophenyl 4 methyl 3 5 dinitroaniline; 2 methylpropanoic acid; 2-Phosphoglycolate; 3,4-Dihydroxybenzoate; N N bis 3 5 dinitrotolyl amine; 3 AMP; 3 CMP; Guanosine 3 phosphate; 3 methylbutanoic acid; 3 UMP; 4-Aminobutanoate; 4-Amino-5-hydroxymethyl-2-methylpyrimidine; 4-Hydroxy-benzyl alcohol; 4-Hydroxybenzoate; Trans 4 Hydroxy L proline; 5-Dehydro-D-gluconate; 5'-deoxyribose; 5-Methylthio-5-deoxy-D-ribulose 1-phosphate; L-alanine-L-glutamate; Alpha L Arabinan; L-Cysteate; 3 Hydroxy 4Z decenic acid; 3 hydroxyoctanoic acid; D-Arabitol; L Arabinitol; Acetoacetate; Acetaldehyde; N-Acetyl-D-glucosamine; N-Acetyl-D-mannosamine; N-Acetylneuraminate; R Acetoin; Acetamide; Adenine; 2-Oxoglutarate; Beta-Alanine; Ala L asp L; Ala L glu L; D-Alanine; L-Alanine; D-Alanyl-D-alanine; AMP; N-Acetyl-D-glucosamine(anhydrous)N-Acetylmuramic acid; L-Arabinose; Alpha-L-Arabinan (3 subunits); Arbutin; L-Arginine; L-Ascorbate; L-Asparagine; L-Aspartate; Biotin; Benzoate; Calcium; L-Carnosine; Cellobiose; Cys Gly; Choline; Choline sulfate; N,N'-diacetylchitobiose; Citrate; Chloride; CMP; CO2; Carbon monoxide; Co2+; Creatine cytosol; L-Carnitine; Cytosine; Copper; L-Cysteine; Deoxycytidine; Dextrin; 4,5-dihydroxy-2,3-pentanedione; Diacetyl; Deoxyribose; 1-deoxy-D-xylulose; Enterochelin; Ethanolamine; Fe2+; Iron (Fe3+); Fe(III)dicitrate; Ferrypyoverdine P putida KT2440 specific; Fe-enterobactin; Folate; D-Fructose; L-fuculose; D-Glucose 1-phosphate; Sn-Glycero-3-phosphocholine; Sn-Glycero-3-phosphoethanolamine; Glycerophosphoglycerol; Sn-Glycero-3-phospho-1-inositol; Glycerophosphoserine; Beta D-Galactose; D-Galactose; Galactomannan(n=4 repeat units mannose, alpha-1,4 man); Galactomannan(n=6 repeat units mannose, alpha-1,4 man); Galactitol; D-Glucosamine; Glycolaldehyde; D-Glucose; Alpha D-glucose; Glucomannan (n=4 repeat units, glc beta-1,4 man); Glucomannan (n=6 repeat units, glc beta-1,4 man); D Gluconate; D-Gluconate; L-Glutamine; L-Glutamate; Beta-1,3/1,4-glucan (Barley, n=4, Glc beta1->3,4 Glc); Beta-1,3/1,4-glucan (Barley, n=6, Glc beta1->3,4 Glc); Glutarate; Gly asn L; Gly asp L; Glycine; Gly glu L; Gly pro L C7H12N2O3; D-Glyceraldehyde; Glycine betaine; Glycerol 2-phosphate; Glycerol 3-phosphate; Glycerol; Glycolate; GMP; Guanosine; Reduced glutathione; Guanine; Hydrogen; H2O; Hydrogen sulfide; H+; L-Histidine; Hydroquinone; Hexanoate (n-C6:0); Hypoxanthine; Isobutanol; L-Idonate; L-Isoleucine; Myo-Inositol; Iron bound extracellular staphyloferrin A; Iron bound extracellular staphyloferrin B; Potassium; Lactose; L-Leucine; Lipoate; Laminaribiose; L-Lysine; D-Malate.
Boundary reactions, extracellular space, both ways: L-Malate; Maltose; Maltoheptaose; Maltohexaose; Maltotriose; Maltotetraose; D-Mannose; Mannobiose (beta-1,4); Mannotriose (beta-1,4); Mannotetraose; Melibiose; Methanol; Met L ala L C8H16N2O3S; D-Methionine; L-Methionine; L methionine R oxide; L Methionine S oxide; L-methionine-R-sulfoxide; L-Methionine Sulfoxide; Magnesium; S-Methyl-L-methionine; Manganese; D-Mannitol 1-phosphate; D-Mannitol; Molybdate; Methanesulfonate; Ammonium; Nitrite; Nitrate; O2; Octadecenoate (n-C18:1); Ornithine; Phenylacetaldehyde; Phenylethyl alcohol; Phenethylamine; L-Phenylalanine; Protoheme; Phosphate; (R)-Pantothenate; Propionate (n-C3:0); Propanoyl phosphate; Diphosphate; Phosphonate; L-Proline; Proline-histidine-glutamine tripeptide; O-Phospho-L-serine; Putrescine; Pyoverdine P putida specific; Alpha-D-Ribose 5-phosphate; Raffinose; Ribitol; D-Ribose; Riboflavin C17H20N4O6; L-Rhamnose; Sulfur; Salmochelin-S4; Salmochelin-S4-Fe-III; Salicin; D-Sorbitol; Selenate; D-Serine; L-Serine; Serine-glutamine-glycine tripeptide; Shikimate; Selenite; Sulfite; Sulfate; Spermidine; Starch; Staphyloferrin A; Staphyloferrin B; Succinate; Sucrose; L-tartrate; Taurine; Tetrathionate; Thiamin; L-Threonine; L-Threonine O-3-phosphate; 2 4 6 Trinitrotoluene; Trehalose; L-Tryptophan; Thiosulfate; L-Tyrosine; Undecaprenyl diphosphate; Undecaprenyl phosphate; UMP; Uracil; Urate; Urea; Uridine; L-Valine; Xanthine; Xylotriose; D-Xylose; Xylan (4 backbone units, 1 glcur side chain); Xylobiose; Zinc.